modelPP_SOD (edkerk/pcSecYeastSpecies): Reactions with no subsystem (part 14 of 128)
Organism: Komagataella phaffii GS115
18082 reactions and 849 genes.

2316. PAS_chr4_0153_GPI_GPI transfer using sugar and lipid dispatched from misfolded GPI protein_GPIR_complex (PAS_chr4_0153_GPIRIB_sec_GPIR_complex)
   6-O-2-O-alpha-D-mannosyl-(1-2)-{alpha-D-mannosyl-2-O-((2-aminoethyl)phosphoryl)-(1-2)-alpha-D-mannosyl-(1-6)-2-O-((2-aminoethyl)phosphoryl)-alpha-D-mannosyl-(1-4)-alpha-D-glucosaminyl}-O-inositol-P-ceramide C (C26) + PAS_chr4_0153 → H2O + PAS_chr4_0153_GPI_G6  (endoplasmic reticulum)

2317. PAS_chr4_0153_GPI_G6_ERNG_NG_OSTC_complex ER N-glycosylation (PAS_chr4_0153_ERNG_NG_sec_OSTC_complex)
   5 (Glc)3(GlcNAc)2(Man)9(PP-Dol)1 + PAS_chr4_0153_GPI_G6 → 5 Dolichyl phosphate + PAS_chr4_0153_GPI_G6_G3M9  (endoplasmic reticulum)

2318. PAS_chr4_0153_GPI_G6_ERNG_FLI_NG_Cwh41p_complex ER Glycan trimming I (PAS_chr4_0153_ERNG_FLI_NG_sec_Cwh41p_complex)
   5 H2O + PAS_chr4_0153_GPI_G6_G3M9 → 5 D-Glucose + PAS_chr4_0153_GPI_G6_G2M9  (endoplasmic reticulum)

2319. PAS_chr4_0153_GPI_G6_ERNG_FLII_NG_Rot2p_complex ER Glycan trimming II (PAS_chr4_0153_ERNG_FLII_NG_sec_Rot2p_complex)
   5 H2O + PAS_chr4_0153_GPI_G6_G2M9 → 5 D-Glucose + PAS_chr4_0153_GPI_G6_G1M9  (endoplasmic reticulum)

2320. PAS_chr4_0153_GPI_G6_ERNG_FLIII_NG_Rot2p_complex ER Glycan trimming III (PAS_chr4_0153_ERNG_FLIII_NG_sec_Rot2p_complex)
   5 H2O + PAS_chr4_0153_GPI_G6_G1M9 → 5 D-Glucose + PAS_chr4_0153_GPI_G6_M9  (endoplasmic reticulum)

2321. PAS_chr4_0153_GPI_G6_ERNG_FLIV_NG_Mns1p_complex ER demanosylation I (PAS_chr4_0153_ERNG_FLIV_NG_sec_Mns1p_complex)
   5 H2O + PAS_chr4_0153_GPI_G6_M9 → 5 D-Mannose + PAS_chr4_0153_GPI_G6_M8  (endoplasmic reticulum)

2322. PAS_chr4_0153_GPI_G6_M8_COPII_GPI_ERGL1C_sec_Sec12p_Sar1p_Sec23p_Sec24p_Emp24p_Erp1p_Erp2p_Erv25p_Bos1p_Bet1p_complex Pre budding complex forming for GPI-anchored proteins (PAS_chr4_0153_COPII_GPI_ERGL1C_sec_Sec12p_Sar1p_Sec23p_Sec24p_Emp24p_Erp1p_Erp2p_Erv25p_Bos1p_Bet1p_complex)
   H2O + GTP + PAS_chr4_0153_GPI_G6_M8 → Phosphate + H+ + GDP + PAS_chr4_0153_GPI_G6_M8_GPI_G1_COP  (endoplasmic reticulum)

2323. PAS_chr4_0153_GPI_G6_M8_COPII_GPI_ERGL1C_sec_Sec12p_Sar1p_Shl23p_Lst1p_Emp24p_Erp1p_Erp2p_Erv25p_Bos1p_Bet1p_complex Pre budding complex forming for GPI-anchored proteins (PAS_chr4_0153_COPII_GPI_ERGL1C_sec_Sec12p_Sar1p_Shl23p_Lst1p_Emp24p_Erp1p_Erp2p_Erv25p_Bos1p_Bet1p_complex)
   H2O + GTP + PAS_chr4_0153_GPI_G6_M8 → Phosphate + H+ + GDP + PAS_chr4_0153_GPI_G6_M8_GPI_G1_COP  (endoplasmic reticulum)

2324. PAS chr4 0153 GPI G6 M9 ERAD misfold sec Kar2p complex (PAS_chr4_0153_misfold_ERAD_sec_Kar2p_complex)
   16 ATP + 16 H2O + PAS_chr4_0153_GPI_G6_M9 → 16 ADP + 16 Phosphate + 16 H+ + PAS_chr4_0153_GPI_G6_M9_misf  (endoplasmic reticulum)

2325. PAS chr4 0153 GPI G6 M9 ERAD2B (PAS_chr4_0153_ERAD2B)
   PAS_chr4_0153_GPI_G6_M9_misf → PAS_chr4_0153_GPI_G6_M9_misf_G1  (endoplasmic reticulum)

2326. PAS_chr4_0153_GPI_G6_M9_ER demanosylation_s_ERAD3A_sec_Mns1p_complex (PAS_chr4_0153_ERAD3A_sec_Mns1p_complex)
   5 H2O + PAS_chr4_0153_GPI_G6_M9_misf_G1 → 5 D-Mannose + PAS_chr4_0153_GPI_G6_M9_misf_G2  (endoplasmic reticulum)

2327. PAS_chr4_0153_GPI_G6_M9_ERNG_FL_NG_Htm1p_Pdi1P complex ER demanosylation (PAS_chr4_0153_ERAD4A_sec_Mnl1p_Pdi1p_complex)
   5 H2O + PAS_chr4_0153_GPI_G6_M9_misf_G2 → 5 D-Mannose + PAS_chr4_0153_GPI_G6_M9_misf_G3  (endoplasmic reticulum)

2328. PAS chr4 0153 GPI G6 M9 GPImisfoldII (PAS_chr4_0153_ERAD5A)
   H2O + PAS_chr4_0153_GPI_G6_M9_misf_G3 → 6-O-2-O-alpha-D-mannosyl-(1-2)-{alpha-D-mannosyl-2-O-((2-aminoethyl)phosphoryl)-(1-2)-alpha-D-mannosyl-(1-6)-2-O-((2-aminoethyl)phosphoryl)-alpha-D-mannosyl-(1-4)-alpha-D-glucosaminyl}-O-inositol-P-ceramide C (C26) + PAS_chr4_0153_GPI_G6_M9_misf_G4  (endoplasmic reticulum)

2329. PAS_chr4_0610_GPI_GPI transfer using sugar and lipid dispatched from misfolded GPI protein_GPIR_complex (PAS_chr4_0610_GPIRIB_sec_GPIR_complex)
   6-O-2-O-alpha-D-mannosyl-(1-2)-{alpha-D-mannosyl-2-O-((2-aminoethyl)phosphoryl)-(1-2)-alpha-D-mannosyl-(1-6)-2-O-((2-aminoethyl)phosphoryl)-alpha-D-mannosyl-(1-4)-alpha-D-glucosaminyl}-O-inositol-P-ceramide C (C26) + PAS_chr4_0610 → H2O + PAS_chr4_0610_GPI_G6  (endoplasmic reticulum)

2330. PAS chr4 0610 GPI G6 ERAD misfold sec Kar2p complex (PAS_chr4_0610_misfold_ERAD_sec_Kar2p_complex)
   8 ATP + 8 H2O + PAS_chr4_0610_GPI_G6 → 8 ADP + 8 Phosphate + 8 H+ + PAS_chr4_0610_GPI_G6_misf  (endoplasmic reticulum)

2331. PAS chr4 0610 GPI G6 ERAD2B (PAS_chr4_0610_ERAD2B)
   PAS_chr4_0610_GPI_G6_misf → PAS_chr4_0610_GPI_G6_misf_G1  (endoplasmic reticulum)

2332. PAS_chr4_0610_GPI_G6_ER no real function3 (PAS_chr4_0610_ERAD3B)
   PAS_chr4_0610_GPI_G6_misf_G1 → PAS_chr4_0610_GPI_G6_misf_G2  (endoplasmic reticulum)

2333. PAS_chr4_0610_GPI_G6_ER no real function4 (PAS_chr4_0610_ERAD4B)
   PAS_chr4_0610_GPI_G6_misf_G2 → PAS_chr4_0610_GPI_G6_misf_G3  (endoplasmic reticulum)

2334. PAS chr4 0610 GPI G6 GPImisfoldII (PAS_chr4_0610_ERAD5A)
   H2O + PAS_chr4_0610_GPI_G6_misf_G3 → 6-O-2-O-alpha-D-mannosyl-(1-2)-{alpha-D-mannosyl-2-O-((2-aminoethyl)phosphoryl)-(1-2)-alpha-D-mannosyl-(1-6)-2-O-((2-aminoethyl)phosphoryl)-alpha-D-mannosyl-(1-4)-alpha-D-glucosaminyl}-O-inositol-P-ceramide C (C26) + PAS_chr4_0610_GPI_G6_misf_G4  (endoplasmic reticulum)

2335. PAS_chr4_0953_GPI_GPI transfer using sugar and lipid dispatched from misfolded GPI protein_GPIR_complex (PAS_chr4_0953_GPIRIB_sec_GPIR_complex)
   6-O-2-O-alpha-D-mannosyl-(1-2)-{alpha-D-mannosyl-2-O-((2-aminoethyl)phosphoryl)-(1-2)-alpha-D-mannosyl-(1-6)-2-O-((2-aminoethyl)phosphoryl)-alpha-D-mannosyl-(1-4)-alpha-D-glucosaminyl}-O-inositol-P-ceramide C (C26) + PAS_chr4_0953 → H2O + PAS_chr4_0953_GPI_G6  (endoplasmic reticulum)

2336. PAS chr4 0953 GPI G6 ERAD misfold sec Kar2p complex (PAS_chr4_0953_misfold_ERAD_sec_Kar2p_complex)
   3 ATP + 3 H2O + PAS_chr4_0953_GPI_G6 → 3 ADP + 3 Phosphate + 3 H+ + PAS_chr4_0953_GPI_G6_misf  (endoplasmic reticulum)

2337. PAS chr4 0953 GPI G6 ERAD2B (PAS_chr4_0953_ERAD2B)
   PAS_chr4_0953_GPI_G6_misf → PAS_chr4_0953_GPI_G6_misf_G1  (endoplasmic reticulum)

2338. PAS_chr4_0953_GPI_G6_ER no real function3 (PAS_chr4_0953_ERAD3B)
   PAS_chr4_0953_GPI_G6_misf_G1 → PAS_chr4_0953_GPI_G6_misf_G2  (endoplasmic reticulum)

2339. PAS_chr4_0953_GPI_G6_ER no real function4 (PAS_chr4_0953_ERAD4B)
   PAS_chr4_0953_GPI_G6_misf_G2 → PAS_chr4_0953_GPI_G6_misf_G3  (endoplasmic reticulum)

2340. PAS chr4 0953 GPI G6 GPImisfoldII (PAS_chr4_0953_ERAD5A)
   H2O + PAS_chr4_0953_GPI_G6_misf_G3 → 6-O-2-O-alpha-D-mannosyl-(1-2)-{alpha-D-mannosyl-2-O-((2-aminoethyl)phosphoryl)-(1-2)-alpha-D-mannosyl-(1-6)-2-O-((2-aminoethyl)phosphoryl)-alpha-D-mannosyl-(1-4)-alpha-D-glucosaminyl}-O-inositol-P-ceramide C (C26) + PAS_chr4_0953_GPI_G6_misf_G4  (endoplasmic reticulum)

2341. PAS_chr1-1_0437_GPI_GPI transfer using sugar and lipid dispatched from misfolded GPI protein_GPIR_complex (PAS_chr1-1_0437_GPIRIB_sec_GPIR_complex)
   6-O-2-O-alpha-D-mannosyl-(1-2)-{alpha-D-mannosyl-2-O-((2-aminoethyl)phosphoryl)-(1-2)-alpha-D-mannosyl-(1-6)-2-O-((2-aminoethyl)phosphoryl)-alpha-D-mannosyl-(1-4)-alpha-D-glucosaminyl}-O-inositol-P-ceramide C (C26) + PAS_chr1-1_0437 → H2O + PAS_chr1-1_0437_GPI_G6  (endoplasmic reticulum)

2342. PAS chr1-1 0437 GPI G6 ERAD misfold sec Kar2p complex (PAS_chr1-1_0437_misfold_ERAD_sec_Kar2p_complex)
   6 ATP + 6 H2O + PAS_chr1-1_0437_GPI_G6 → 6 ADP + 6 Phosphate + 6 H+ + PAS_chr1-1_0437_GPI_G6_misf  (endoplasmic reticulum)

2343. PAS chr1-1 0437 GPI G6 ERAD2B (PAS_chr1-1_0437_ERAD2B)
   PAS_chr1-1_0437_GPI_G6_misf → PAS_chr1-1_0437_GPI_G6_misf_G1  (endoplasmic reticulum)

2344. PAS_chr1-1_0437_GPI_G6_ER no real function3 (PAS_chr1-1_0437_ERAD3B)
   PAS_chr1-1_0437_GPI_G6_misf_G1 → PAS_chr1-1_0437_GPI_G6_misf_G2  (endoplasmic reticulum)

2345. PAS_chr1-1_0437_GPI_G6_ER no real function4 (PAS_chr1-1_0437_ERAD4B)
   PAS_chr1-1_0437_GPI_G6_misf_G2 → PAS_chr1-1_0437_GPI_G6_misf_G3  (endoplasmic reticulum)

2346. PAS chr1-1 0437 GPI G6 GPImisfoldII (PAS_chr1-1_0437_ERAD5A)
   H2O + PAS_chr1-1_0437_GPI_G6_misf_G3 → 6-O-2-O-alpha-D-mannosyl-(1-2)-{alpha-D-mannosyl-2-O-((2-aminoethyl)phosphoryl)-(1-2)-alpha-D-mannosyl-(1-6)-2-O-((2-aminoethyl)phosphoryl)-alpha-D-mannosyl-(1-4)-alpha-D-glucosaminyl}-O-inositol-P-ceramide C (C26) + PAS_chr1-1_0437_GPI_G6_misf_G4  (endoplasmic reticulum)

2347. PAS_chr1-3_0161_GPI_GPI transfer using sugar and lipid dispatched from misfolded GPI protein_GPIR_complex (PAS_chr1-3_0161_GPIRIB_sec_GPIR_complex)
   6-O-2-O-alpha-D-mannosyl-(1-2)-{alpha-D-mannosyl-2-O-((2-aminoethyl)phosphoryl)-(1-2)-alpha-D-mannosyl-(1-6)-2-O-((2-aminoethyl)phosphoryl)-alpha-D-mannosyl-(1-4)-alpha-D-glucosaminyl}-O-inositol-P-ceramide C (C26) + PAS_chr1-3_0161 → H2O + PAS_chr1-3_0161_GPI_G6  (endoplasmic reticulum)

2348. PAS_chr1-3_0161_GPI_G6_ERNG_NG_OSTC_complex ER N-glycosylation (PAS_chr1-3_0161_ERNG_NG_sec_OSTC_complex)
   (Glc)3(GlcNAc)2(Man)9(PP-Dol)1 + PAS_chr1-3_0161_GPI_G6 → Dolichyl phosphate + PAS_chr1-3_0161_GPI_G6_G3M9  (endoplasmic reticulum)

2349. PAS_chr1-3_0161_GPI_G6_ERNG_FLI_NG_Cwh41p_complex ER Glycan trimming I (PAS_chr1-3_0161_ERNG_FLI_NG_sec_Cwh41p_complex)
   H2O + PAS_chr1-3_0161_GPI_G6_G3M9 → D-Glucose + PAS_chr1-3_0161_GPI_G6_G2M9  (endoplasmic reticulum)

2350. PAS_chr1-3_0161_GPI_G6_ERNG_FLII_NG_Rot2p_complex ER Glycan trimming II (PAS_chr1-3_0161_ERNG_FLII_NG_sec_Rot2p_complex)
   H2O + PAS_chr1-3_0161_GPI_G6_G2M9 → D-Glucose + PAS_chr1-3_0161_GPI_G6_G1M9  (endoplasmic reticulum)

2351. PAS_chr1-3_0161_GPI_G6_ERNG_FLIII_NG_Rot2p_complex ER Glycan trimming III (PAS_chr1-3_0161_ERNG_FLIII_NG_sec_Rot2p_complex)
   H2O + PAS_chr1-3_0161_GPI_G6_G1M9 → D-Glucose + PAS_chr1-3_0161_GPI_G6_M9  (endoplasmic reticulum)

2352. PAS_chr1-3_0161_GPI_G6_ERNG_FLIV_NG_Mns1p_complex ER demanosylation I (PAS_chr1-3_0161_ERNG_FLIV_NG_sec_Mns1p_complex)
   H2O + PAS_chr1-3_0161_GPI_G6_M9 → D-Mannose + PAS_chr1-3_0161_GPI_G6_M8  (endoplasmic reticulum)

2353. PAS_chr1-3_0161_GPI_G6_M8_COPII_GPI_ERGL1C_sec_Sec12p_Sar1p_Sec23p_Sec24p_Emp24p_Erp1p_Erp2p_Erv25p_Bos1p_Bet1p_complex Pre budding complex forming for GPI-anchored proteins (PAS_chr1-3_0161_COPII_GPI_ERGL1C_sec_Sec12p_Sar1p_Sec23p_Sec24p_Emp24p_Erp1p_Erp2p_Erv25p_Bos1p_Bet1p_complex)
   H2O + GTP + PAS_chr1-3_0161_GPI_G6_M8 → Phosphate + H+ + GDP + PAS_chr1-3_0161_GPI_G6_M8_GPI_G1_COP  (endoplasmic reticulum)

2354. PAS_chr1-3_0161_GPI_G6_M8_COPII_GPI_ERGL1C_sec_Sec12p_Sar1p_Shl23p_Lst1p_Emp24p_Erp1p_Erp2p_Erv25p_Bos1p_Bet1p_complex Pre budding complex forming for GPI-anchored proteins (PAS_chr1-3_0161_COPII_GPI_ERGL1C_sec_Sec12p_Sar1p_Shl23p_Lst1p_Emp24p_Erp1p_Erp2p_Erv25p_Bos1p_Bet1p_complex)
   H2O + GTP + PAS_chr1-3_0161_GPI_G6_M8 → Phosphate + H+ + GDP + PAS_chr1-3_0161_GPI_G6_M8_GPI_G1_COP  (endoplasmic reticulum)

2355. PAS chr1-3 0161 GPI G6 M9 ERAD misfold sec Kar2p complex (PAS_chr1-3_0161_misfold_ERAD_sec_Kar2p_complex)
   3 ATP + 3 H2O + PAS_chr1-3_0161_GPI_G6_M9 → 3 ADP + 3 Phosphate + 3 H+ + PAS_chr1-3_0161_GPI_G6_M9_misf  (endoplasmic reticulum)

2356. PAS chr1-3 0161 GPI G6 M9 ERAD2B (PAS_chr1-3_0161_ERAD2B)
   PAS_chr1-3_0161_GPI_G6_M9_misf → PAS_chr1-3_0161_GPI_G6_M9_misf_G1  (endoplasmic reticulum)

2357. PAS_chr1-3_0161_GPI_G6_M9_ER demanosylation_s_ERAD3A_sec_Mns1p_complex (PAS_chr1-3_0161_ERAD3A_sec_Mns1p_complex)
   H2O + PAS_chr1-3_0161_GPI_G6_M9_misf_G1 → D-Mannose + PAS_chr1-3_0161_GPI_G6_M9_misf_G2  (endoplasmic reticulum)

2358. PAS_chr1-3_0161_GPI_G6_M9_ERNG_FL_NG_Htm1p_Pdi1P complex ER demanosylation (PAS_chr1-3_0161_ERAD4A_sec_Mnl1p_Pdi1p_complex)
   H2O + PAS_chr1-3_0161_GPI_G6_M9_misf_G2 → D-Mannose + PAS_chr1-3_0161_GPI_G6_M9_misf_G3  (endoplasmic reticulum)

2359. PAS chr1-3 0161 GPI G6 M9 GPImisfoldII (PAS_chr1-3_0161_ERAD5A)
   H2O + PAS_chr1-3_0161_GPI_G6_M9_misf_G3 → 6-O-2-O-alpha-D-mannosyl-(1-2)-{alpha-D-mannosyl-2-O-((2-aminoethyl)phosphoryl)-(1-2)-alpha-D-mannosyl-(1-6)-2-O-((2-aminoethyl)phosphoryl)-alpha-D-mannosyl-(1-4)-alpha-D-glucosaminyl}-O-inositol-P-ceramide C (C26) + PAS_chr1-3_0161_GPI_G6_M9_misf_G4  (endoplasmic reticulum)

2360. PAS_chr1-3_0209_GPI_GPI transfer using sugar and lipid dispatched from misfolded GPI protein_GPIR_complex (PAS_chr1-3_0209_GPIRIB_sec_GPIR_complex)
   6-O-2-O-alpha-D-mannosyl-(1-2)-{alpha-D-mannosyl-2-O-((2-aminoethyl)phosphoryl)-(1-2)-alpha-D-mannosyl-(1-6)-2-O-((2-aminoethyl)phosphoryl)-alpha-D-mannosyl-(1-4)-alpha-D-glucosaminyl}-O-inositol-P-ceramide C (C26) + PAS_chr1-3_0209 → H2O + PAS_chr1-3_0209_GPI_G6  (endoplasmic reticulum)

2361. PAS chr1-3 0209 GPI G6 ERAD misfold sec Kar2p complex (PAS_chr1-3_0209_misfold_ERAD_sec_Kar2p_complex)
   7 ATP + 7 H2O + PAS_chr1-3_0209_GPI_G6 → 7 ADP + 7 Phosphate + 7 H+ + PAS_chr1-3_0209_GPI_G6_misf  (endoplasmic reticulum)

2362. PAS chr1-3 0209 GPI G6 ERAD2B (PAS_chr1-3_0209_ERAD2B)
   PAS_chr1-3_0209_GPI_G6_misf → PAS_chr1-3_0209_GPI_G6_misf_G1  (endoplasmic reticulum)

2363. PAS_chr1-3_0209_GPI_G6_ER no real function3 (PAS_chr1-3_0209_ERAD3B)
   PAS_chr1-3_0209_GPI_G6_misf_G1 → PAS_chr1-3_0209_GPI_G6_misf_G2  (endoplasmic reticulum)

2364. PAS_chr1-3_0209_GPI_G6_ER no real function4 (PAS_chr1-3_0209_ERAD4B)
   PAS_chr1-3_0209_GPI_G6_misf_G2 → PAS_chr1-3_0209_GPI_G6_misf_G3  (endoplasmic reticulum)

2365. PAS chr1-3 0209 GPI G6 GPImisfoldII (PAS_chr1-3_0209_ERAD5A)
   H2O + PAS_chr1-3_0209_GPI_G6_misf_G3 → 6-O-2-O-alpha-D-mannosyl-(1-2)-{alpha-D-mannosyl-2-O-((2-aminoethyl)phosphoryl)-(1-2)-alpha-D-mannosyl-(1-6)-2-O-((2-aminoethyl)phosphoryl)-alpha-D-mannosyl-(1-4)-alpha-D-glucosaminyl}-O-inositol-P-ceramide C (C26) + PAS_chr1-3_0209_GPI_G6_misf_G4  (endoplasmic reticulum)

2366. PAS_chr2-2_0350_GPI_GPI transfer using sugar and lipid dispatched from misfolded GPI protein_GPIR_complex (PAS_chr2-2_0350_GPIRIB_sec_GPIR_complex)
   6-O-2-O-alpha-D-mannosyl-(1-2)-{alpha-D-mannosyl-2-O-((2-aminoethyl)phosphoryl)-(1-2)-alpha-D-mannosyl-(1-6)-2-O-((2-aminoethyl)phosphoryl)-alpha-D-mannosyl-(1-4)-alpha-D-glucosaminyl}-O-inositol-P-ceramide C (C26) + PAS_chr2-2_0350 → H2O + PAS_chr2-2_0350_GPI_G6  (endoplasmic reticulum)

2367. PAS_chr2-2_0350_GPI_G6_OG_EROG_Pmt2p_Pmt5p_Pmt1p_Pmt6p_Pmt4p_complex ER O-glycosylation (PAS_chr2-2_0350_OG_EROG_sec_Pmt2p_Pmt5p_Pmt1p_Pmt6p_Pmt4p_complex)
   Dolichyl phosphate D-mannose + PAS_chr2-2_0350_GPI_G6 → Dolichyl phosphate + PAS_chr2-2_0350_GPI_G6_OG_M1  (endoplasmic reticulum)

2368. PAS chr2-2 0350 GPI G6 OG M1 ERAD misfold sec Kar2p complex (PAS_chr2-2_0350_misfold_ERAD_sec_Kar2p_complex)
   7 ATP + 7 H2O + PAS_chr2-2_0350_GPI_G6_OG_M1 → 7 ADP + 7 Phosphate + 7 H+ + PAS_chr2-2_0350_GPI_G6_OG_M1_misf  (endoplasmic reticulum)

2369. PAS chr2-2 0350 GPI G6 OG M1 ERAD2B (PAS_chr2-2_0350_ERAD2B)
   PAS_chr2-2_0350_GPI_G6_OG_M1_misf → PAS_chr2-2_0350_GPI_G6_OG_M1_misf_G1  (endoplasmic reticulum)

2370. PAS_chr2-2_0350_GPI_G6_OG_M1_ER no real function3 (PAS_chr2-2_0350_ERAD3B)
   PAS_chr2-2_0350_GPI_G6_OG_M1_misf_G1 → PAS_chr2-2_0350_GPI_G6_OG_M1_misf_G2  (endoplasmic reticulum)

2371. PAS_chr2-2_0350_GPI_G6_OG_M1_ER no real function4 (PAS_chr2-2_0350_ERAD4B)
   PAS_chr2-2_0350_GPI_G6_OG_M1_misf_G2 → PAS_chr2-2_0350_GPI_G6_OG_M1_misf_G3  (endoplasmic reticulum)

2372. PAS chr2-2 0350 GPI G6 OG M1 GPImisfoldII (PAS_chr2-2_0350_ERAD5A)
   H2O + PAS_chr2-2_0350_GPI_G6_OG_M1_misf_G3 → 6-O-2-O-alpha-D-mannosyl-(1-2)-{alpha-D-mannosyl-2-O-((2-aminoethyl)phosphoryl)-(1-2)-alpha-D-mannosyl-(1-6)-2-O-((2-aminoethyl)phosphoryl)-alpha-D-mannosyl-(1-4)-alpha-D-glucosaminyl}-O-inositol-P-ceramide C (C26) + PAS_chr2-2_0350_GPI_G6_OG_M1_misf_G4  (endoplasmic reticulum)

2373. PAS_chr4_0261_GPI_GPI transfer using sugar and lipid dispatched from misfolded GPI protein_GPIR_complex (PAS_chr4_0261_GPIRIB_sec_GPIR_complex)
   6-O-2-O-alpha-D-mannosyl-(1-2)-{alpha-D-mannosyl-2-O-((2-aminoethyl)phosphoryl)-(1-2)-alpha-D-mannosyl-(1-6)-2-O-((2-aminoethyl)phosphoryl)-alpha-D-mannosyl-(1-4)-alpha-D-glucosaminyl}-O-inositol-P-ceramide C (C26) + PAS_chr4_0261 → H2O + PAS_chr4_0261_GPI_G6  (endoplasmic reticulum)

2374. PAS_chr4_0261_GPI_G6_ERNG_NG_OSTC_complex ER N-glycosylation (PAS_chr4_0261_ERNG_NG_sec_OSTC_complex)
   (Glc)3(GlcNAc)2(Man)9(PP-Dol)1 + PAS_chr4_0261_GPI_G6 → Dolichyl phosphate + PAS_chr4_0261_GPI_G6_G3M9  (endoplasmic reticulum)

2375. PAS_chr4_0261_GPI_G6_ERNG_FLI_NG_Cwh41p_complex ER Glycan trimming I (PAS_chr4_0261_ERNG_FLI_NG_sec_Cwh41p_complex)
   H2O + PAS_chr4_0261_GPI_G6_G3M9 → D-Glucose + PAS_chr4_0261_GPI_G6_G2M9  (endoplasmic reticulum)

2376. PAS_chr4_0261_GPI_G6_ERNG_FLII_NG_Rot2p_complex ER Glycan trimming II (PAS_chr4_0261_ERNG_FLII_NG_sec_Rot2p_complex)
   H2O + PAS_chr4_0261_GPI_G6_G2M9 → D-Glucose + PAS_chr4_0261_GPI_G6_G1M9  (endoplasmic reticulum)

2377. PAS_chr4_0261_GPI_G6_ERNG_FLIII_NG_Rot2p_complex ER Glycan trimming III (PAS_chr4_0261_ERNG_FLIII_NG_sec_Rot2p_complex)
   H2O + PAS_chr4_0261_GPI_G6_G1M9 → D-Glucose + PAS_chr4_0261_GPI_G6_M9  (endoplasmic reticulum)

2378. PAS_chr4_0261_GPI_G6_ERNG_FLIV_NG_Mns1p_complex ER demanosylation I (PAS_chr4_0261_ERNG_FLIV_NG_sec_Mns1p_complex)
   H2O + PAS_chr4_0261_GPI_G6_M9 → D-Mannose + PAS_chr4_0261_GPI_G6_M8  (endoplasmic reticulum)

2379. PAS_chr4_0261_GPI_G6_M8_COPII_GPI_ERGL1C_sec_Sec12p_Sar1p_Sec23p_Sec24p_Emp24p_Erp1p_Erp2p_Erv25p_Bos1p_Bet1p_complex Pre budding complex forming for GPI-anchored proteins (PAS_chr4_0261_COPII_GPI_ERGL1C_sec_Sec12p_Sar1p_Sec23p_Sec24p_Emp24p_Erp1p_Erp2p_Erv25p_Bos1p_Bet1p_complex)
   H2O + GTP + PAS_chr4_0261_GPI_G6_M8 → Phosphate + H+ + GDP + PAS_chr4_0261_GPI_G6_M8_GPI_G1_COP  (endoplasmic reticulum)

2380. PAS_chr4_0261_GPI_G6_M8_COPII_GPI_ERGL1C_sec_Sec12p_Sar1p_Shl23p_Lst1p_Emp24p_Erp1p_Erp2p_Erv25p_Bos1p_Bet1p_complex Pre budding complex forming for GPI-anchored proteins (PAS_chr4_0261_COPII_GPI_ERGL1C_sec_Sec12p_Sar1p_Shl23p_Lst1p_Emp24p_Erp1p_Erp2p_Erv25p_Bos1p_Bet1p_complex)
   H2O + GTP + PAS_chr4_0261_GPI_G6_M8 → Phosphate + H+ + GDP + PAS_chr4_0261_GPI_G6_M8_GPI_G1_COP  (endoplasmic reticulum)

2381. PAS chr4 0261 GPI G6 M9 ERAD misfold sec Kar2p complex (PAS_chr4_0261_misfold_ERAD_sec_Kar2p_complex)
   10 ATP + 10 H2O + PAS_chr4_0261_GPI_G6_M9 → 10 ADP + 10 Phosphate + 10 H+ + PAS_chr4_0261_GPI_G6_M9_misf  (endoplasmic reticulum)

2382. PAS chr4 0261 GPI G6 M9 ERAD2B (PAS_chr4_0261_ERAD2B)
   PAS_chr4_0261_GPI_G6_M9_misf → PAS_chr4_0261_GPI_G6_M9_misf_G1  (endoplasmic reticulum)

2383. PAS_chr4_0261_GPI_G6_M9_ER demanosylation_s_ERAD3A_sec_Mns1p_complex (PAS_chr4_0261_ERAD3A_sec_Mns1p_complex)
   H2O + PAS_chr4_0261_GPI_G6_M9_misf_G1 → D-Mannose + PAS_chr4_0261_GPI_G6_M9_misf_G2  (endoplasmic reticulum)

2384. PAS_chr4_0261_GPI_G6_M9_ERNG_FL_NG_Htm1p_Pdi1P complex ER demanosylation (PAS_chr4_0261_ERAD4A_sec_Mnl1p_Pdi1p_complex)
   H2O + PAS_chr4_0261_GPI_G6_M9_misf_G2 → D-Mannose + PAS_chr4_0261_GPI_G6_M9_misf_G3  (endoplasmic reticulum)

2385. PAS chr4 0261 GPI G6 M9 GPImisfoldII (PAS_chr4_0261_ERAD5A)
   H2O + PAS_chr4_0261_GPI_G6_M9_misf_G3 → 6-O-2-O-alpha-D-mannosyl-(1-2)-{alpha-D-mannosyl-2-O-((2-aminoethyl)phosphoryl)-(1-2)-alpha-D-mannosyl-(1-6)-2-O-((2-aminoethyl)phosphoryl)-alpha-D-mannosyl-(1-4)-alpha-D-glucosaminyl}-O-inositol-P-ceramide C (C26) + PAS_chr4_0261_GPI_G6_M9_misf_G4  (endoplasmic reticulum)

2386. dummyER_DSB_GPI_GPI transfer using sugar and lipid dispatched from misfolded GPI protein_GPIR_complex (dummyER_GPIRIB_sec_GPIR_complex)
   0.00866663 6-O-2-O-alpha-D-mannosyl-(1-2)-{alpha-D-mannosyl-2-O-((2-aminoethyl)phosphoryl)-(1-2)-alpha-D-mannosyl-(1-6)-2-O-((2-aminoethyl)phosphoryl)-alpha-D-mannosyl-(1-4)-alpha-D-glucosaminyl}-O-inositol-P-ceramide C (C26) + dummyER_DSB → 0.00866663 H2O + dummyER_DSB_GPI_G6  (endoplasmic reticulum)

2387. dummyER_DSB_GPI_G6_OG_EROG_Pmt2p_Pmt5p_Pmt1p_Pmt6p_Pmt4p_complex ER O-glycosylation (dummyER_OG_EROG_sec_Pmt2p_Pmt5p_Pmt1p_Pmt6p_Pmt4p_complex)
   0.0544877 Dolichyl phosphate D-mannose + dummyER_DSB_GPI_G6 → 0.0544877 Dolichyl phosphate + dummyER_DSB_GPI_G6_OG_M1  (endoplasmic reticulum)

2388. dolichyl-phosphate phosphohydrolase (DOLPHer)
   H2O + Dolichyl phosphate → Phosphate + Dolichol  (endoplasmic reticulum)

2389. Phosphatidylinositol glycan (H6MTer_no_2_rvs)
   Dolichyl phosphate + H+ + G00140 → Dolichyl phosphate D-mannose + G00149  (endoplasmic reticulum)
   Genes: PAS_chr3_0882

2390. Dolichyl-phosphate-mannose--protein mannosyltransferase, endoplasmic reticular (dolpmmer_no_1_fwd)
   Dolichyl phosphate D-mannose → Dolichyl phosphate + H+ + Mannan  (endoplasmic reticulum)
   Genes: PAS_chr2-1_0212

2391. Phosphatidylinositol glycan (H6MTer_no_3_rvs)
   Dolichyl phosphate + H+ + G00140 → Dolichyl phosphate D-mannose + G00149  (endoplasmic reticulum)
   Genes: PAS_chr3_0620

2392. Dolichyl-phosphate-mannose--protein mannosyltransferase, endoplasmic reticular (dolpmmer_no_2_fwd)
   Dolichyl phosphate D-mannose → Dolichyl phosphate + H+ + Mannan  (endoplasmic reticulum)
   Genes: PAS_chr4_0777

2393. Phosphatidylinositol glycan (H6MTer_no_4_rvs)
   Dolichyl phosphate + H+ + G00140 → Dolichyl phosphate D-mannose + G00149  (endoplasmic reticulum)
   Genes: PAS_chr3_0999

2394. Dolichyl-phosphate-mannose--protein mannosyltransferase, endoplasmic reticular (dolpmmer_no_3_fwd)
   Dolichyl phosphate D-mannose → Dolichyl phosphate + H+ + Mannan  (endoplasmic reticulum)
   Genes: PAS_chr2-1_0256

2395. Phosphatidylinositol glycan (H6MTer_no_5_rvs)
   Dolichyl phosphate + H+ + G00140 → Dolichyl phosphate D-mannose + G00149  (endoplasmic reticulum)
   Genes: PAS_chr3_0386

2396. Phosphatidylinositol glycan (BMTer_no_1_fwd)
   Dolichyl phosphate D-mannose + G00148 → Dolichyl phosphate + G00149  (endoplasmic reticulum)
   Genes: PAS_chr3_0929

2397. Phosphatidylinositol glycan (H6MTer_no_6_rvs)
   Dolichyl phosphate + H+ + G00140 → Dolichyl phosphate D-mannose + G00149  (endoplasmic reticulum)
   Genes: PAS_chr2-2_0036

2398. Phosphatidylinositol glycan (BMTer_no_2_fwd)
   Dolichyl phosphate D-mannose + G00148 → Dolichyl phosphate + G00149  (endoplasmic reticulum)
   Genes: PAS_chr3_0882

2399. Phosphatidylinositol glycan (H6MTer_no_7_rvs)
   Dolichyl phosphate + H+ + G00140 → Dolichyl phosphate D-mannose + G00149  (endoplasmic reticulum)
   Genes: PAS_chr2-2_0125

2400. Phosphatidylinositol glycan (BMTer_no_3_fwd)
   Dolichyl phosphate D-mannose + G00148 → Dolichyl phosphate + G00149  (endoplasmic reticulum)
   Genes: PAS_chr3_0620

2401. Phosphatidylinositol glycan (H6MTer_no_8_rvs)
   Dolichyl phosphate + H+ + G00140 → Dolichyl phosphate D-mannose + G00149  (endoplasmic reticulum)
   Genes: PAS_chr2-2_0039

2402. Phosphatidylinositol glycan (BMTer_no_4_fwd)
   Dolichyl phosphate D-mannose + G00148 → Dolichyl phosphate + G00149  (endoplasmic reticulum)
   Genes: PAS_chr3_0999

2403. Phosphatidylinositol glycan (H6MTer_no_9_rvs)
   Dolichyl phosphate + H+ + G00140 → Dolichyl phosphate D-mannose + G00149  (endoplasmic reticulum)
   Genes: PAS_chr4_0471

2404. Phosphatidylinositol glycan (BMTer_no_5_fwd)
   Dolichyl phosphate D-mannose + G00148 → Dolichyl phosphate + G00149  (endoplasmic reticulum)
   Genes: PAS_chr3_0386

2405. Phosphatidylinositol glycan (H6MTer_no_10_rvs)
   Dolichyl phosphate + H+ + G00140 → Dolichyl phosphate D-mannose + G00149  (endoplasmic reticulum)
   Genes: PAS_chr4_0451

2406. Phosphatidylinositol glycan (BMTer_no_6_fwd)
   Dolichyl phosphate D-mannose + G00148 → Dolichyl phosphate + G00149  (endoplasmic reticulum)
   Genes: PAS_chr2-2_0036

2407. Phosphatidylinositol glycan (H6MTer_no_11_rvs)
   Dolichyl phosphate + H+ + G00140 → Dolichyl phosphate D-mannose + G00149  (endoplasmic reticulum)
   Genes: PAS_chr2-1_0549

2408. Phosphatidylinositol glycan (BMTer_no_7_fwd)
   Dolichyl phosphate D-mannose + G00148 → Dolichyl phosphate + G00149  (endoplasmic reticulum)
   Genes: PAS_chr2-2_0125

2409. Phosphatidylinositol glycan (H6MTer_no_12_rvs)
   Dolichyl phosphate + H+ + G00140 → Dolichyl phosphate D-mannose + G00149  (endoplasmic reticulum)
   Genes: PAS_chr4_0450

2410. Phosphatidylinositol glycan (BMTer_no_8_fwd)
   Dolichyl phosphate D-mannose + G00148 → Dolichyl phosphate + G00149  (endoplasmic reticulum)
   Genes: PAS_chr2-2_0039

2411. Phosphatidylinositol glycan (H6MTer_no_13_rvs)
   Dolichyl phosphate + H+ + G00140 → Dolichyl phosphate D-mannose + G00149  (endoplasmic reticulum)
   Genes: PAS_chr1-4_0696

2412. Phosphatidylinositol glycan (BMTer_no_9_fwd)
   Dolichyl phosphate D-mannose + G00148 → Dolichyl phosphate + G00149  (endoplasmic reticulum)
   Genes: PAS_chr4_0471

2413. Phosphatidylinositol glycan (H6MTer_no_14_rvs)
   Dolichyl phosphate + H+ + G00140 → Dolichyl phosphate D-mannose + G00149  (endoplasmic reticulum)
   Genes: PAS_chr1-4_0475

2414. Phosphatidylinositol glycan (BMTer_no_10_fwd)
   Dolichyl phosphate D-mannose + G00148 → Dolichyl phosphate + G00149  (endoplasmic reticulum)
   Genes: PAS_chr4_0451

2415. Phosphatidylinositol glycan (H6MTer_no_15_rvs)
   Dolichyl phosphate + H+ + G00140 → Dolichyl phosphate D-mannose + G00149  (endoplasmic reticulum)
   Genes: PAS_chr1-4_0417

2416. Phosphatidylinositol glycan (BMTer_no_11_fwd)
   Dolichyl phosphate D-mannose + G00148 → Dolichyl phosphate + G00149  (endoplasmic reticulum)
   Genes: PAS_chr2-1_0549

2417. dolichyl-phosphate-mannose-protein mannosyltransferase (OGLYCOS_no_1_rvs)
   Dolichyl phosphate + H+ + (Man)1 (Ser/Thr)1 → Dolichyl phosphate D-mannose  (endoplasmic reticulum)
   Genes: PAS_chr2-1_0256

2418. Phosphatidylinositol glycan (BMTer_no_12_fwd)
   Dolichyl phosphate D-mannose + G00148 → Dolichyl phosphate + G00149  (endoplasmic reticulum)
   Genes: PAS_chr4_0450

2419. dolichyl-phosphate-mannose-protein mannosyltransferase (OGLYCOS_no_2_rvs)
   Dolichyl phosphate + H+ + (Man)1 (Ser/Thr)1 → Dolichyl phosphate D-mannose  (endoplasmic reticulum)
   Genes: PAS_chr2-1_0212

2420. Phosphatidylinositol glycan (BMTer_no_13_fwd)
   Dolichyl phosphate D-mannose + G00148 → Dolichyl phosphate + G00149  (endoplasmic reticulum)
   Genes: PAS_chr1-4_0696

2421. dolichyl-phosphate-mannose-protein mannosyltransferase (OGLYCOS_no_3_rvs)
   Dolichyl phosphate + H+ + (Man)1 (Ser/Thr)1 → Dolichyl phosphate D-mannose  (endoplasmic reticulum)
   Genes: PAS_chr4_0777

2422. Phosphatidylinositol glycan (BMTer_no_14_fwd)
   Dolichyl phosphate D-mannose + G00148 → Dolichyl phosphate + G00149  (endoplasmic reticulum)
   Genes: PAS_chr1-4_0475

2423. dolichyl-phosphate-mannose-protein mannosyltransferase (OGLYCOS_no_4_rvs)
   Dolichyl phosphate + H+ + (Man)1 (Ser/Thr)1 → Dolichyl phosphate D-mannose  (endoplasmic reticulum)
   Genes: PAS_chr1-1_0286

2424. Phosphatidylinositol glycan (BMTer_no_15_fwd)
   Dolichyl phosphate D-mannose + G00148 → Dolichyl phosphate + G00149  (endoplasmic reticulum)
   Genes: PAS_chr1-4_0417

2425. H6 phosphoethanolaminyl transferase, endoplasmic reticulum (H6ET3er_no_1_fwd)
   phosphatidylethanolamine, yeast-specific + G00149 → 1,2-Diacylglycerol, yeast-specific + G13044  (endoplasmic reticulum)
   Genes: PAS_chr1-4_0381

2426. H6 phosphoethanolaminyl transferase, endoplasmic reticulum (H6ET3er_no_2_fwd)
   phosphatidylethanolamine, yeast-specific + G00149 → 1,2-Diacylglycerol, yeast-specific + G13044  (endoplasmic reticulum)
   Genes: PAS_chr4_0652

2427. Phosphatidylinositol glycan (H6MTer_no_1_fwd)
   Dolichyl phosphate D-mannose + G00149 → Dolichyl phosphate + H+ + G00140  (endoplasmic reticulum)
   Genes: PAS_chr3_0929

2428. M4C phosphoethanolaminyl transferase, endoplasmic reticulum (M4CET3er_no_1_fwd)
   phosphatidylethanolamine, yeast-specific + G00140 → 1,2-Diacylglycerol, yeast-specific + (GlcN)1 (Ino(acyl)-P)1 (Man)4 (EtN)2 (P)2  (endoplasmic reticulum)
   Genes: PAS_chr1-4_0381

2429. Phosphatidylinositol glycan (H6MTer_no_2_fwd)
   Dolichyl phosphate D-mannose + G00149 → Dolichyl phosphate + H+ + G00140  (endoplasmic reticulum)
   Genes: PAS_chr3_0882

2430. Phosphatidylinositol glycan (H6MTer_no_3_fwd)
   Dolichyl phosphate D-mannose + G00149 → Dolichyl phosphate + H+ + G00140  (endoplasmic reticulum)
   Genes: PAS_chr3_0620

2431. Phosphatidylinositol glycan (H6MTer_no_4_fwd)
   Dolichyl phosphate D-mannose + G00149 → Dolichyl phosphate + H+ + G00140  (endoplasmic reticulum)
   Genes: PAS_chr3_0999

2432. Phosphatidylinositol glycan (H6MTer_no_5_fwd)
   Dolichyl phosphate D-mannose + G00149 → Dolichyl phosphate + H+ + G00140  (endoplasmic reticulum)
   Genes: PAS_chr3_0386

2433. Phosphatidylinositol glycan (H6MTer_no_6_fwd)
   Dolichyl phosphate D-mannose + G00149 → Dolichyl phosphate + H+ + G00140  (endoplasmic reticulum)
   Genes: PAS_chr2-2_0036

2434. Phosphatidylinositol glycan (H6MTer_no_7_fwd)
   Dolichyl phosphate D-mannose + G00149 → Dolichyl phosphate + H+ + G00140  (endoplasmic reticulum)
   Genes: PAS_chr2-2_0125

2435. Phosphatidylinositol glycan (H6MTer_no_8_fwd)
   Dolichyl phosphate D-mannose + G00149 → Dolichyl phosphate + H+ + G00140  (endoplasmic reticulum)
   Genes: PAS_chr2-2_0039

2436. Phosphatidylinositol glycan (H6MTer_no_9_fwd)
   Dolichyl phosphate D-mannose + G00149 → Dolichyl phosphate + H+ + G00140  (endoplasmic reticulum)
   Genes: PAS_chr4_0471

2437. Phosphatidylinositol glycan (H6MTer_no_10_fwd)
   Dolichyl phosphate D-mannose + G00149 → Dolichyl phosphate + H+ + G00140  (endoplasmic reticulum)
   Genes: PAS_chr4_0451

2438. Phosphatidylinositol glycan (H6MTer_no_11_fwd)
   Dolichyl phosphate D-mannose + G00149 → Dolichyl phosphate + H+ + G00140  (endoplasmic reticulum)
   Genes: PAS_chr2-1_0549

2439. Phosphatidylinositol glycan (H6MTer_no_12_fwd)
   Dolichyl phosphate D-mannose + G00149 → Dolichyl phosphate + H+ + G00140  (endoplasmic reticulum)
   Genes: PAS_chr4_0450

2440. Phosphatidylinositol glycan (H6MTer_no_13_fwd)
   Dolichyl phosphate D-mannose + G00149 → Dolichyl phosphate + H+ + G00140  (endoplasmic reticulum)
   Genes: PAS_chr1-4_0696

2441. Phosphatidylinositol glycan (H6MTer_no_14_fwd)
   Dolichyl phosphate D-mannose + G00149 → Dolichyl phosphate + H+ + G00140  (endoplasmic reticulum)
   Genes: PAS_chr1-4_0475

2442. Phosphatidylinositol glycan (H6MTer_no_15_fwd)
   Dolichyl phosphate D-mannose + G00149 → Dolichyl phosphate + H+ + G00140  (endoplasmic reticulum)
   Genes: PAS_chr1-4_0417

2443. ALG3 (DOLPMT1_no_1_fwd)
   Dolichyl phosphate D-mannose + (alpha-D-Mannosyl)4-beta-D-mannosyl-diacetylchitobiosyldiphosphodolichol → Dolichyl phosphate + H+ + (GlcNAc)2(Man)6(PP-Dol)1  (endoplasmic reticulum)
   Genes: PAS_chr4_0712

2444. ALG9 (DOLPMT2_no_1_fwd)
   Dolichyl phosphate D-mannose + (GlcNAc)2(Man)6(PP-Dol)1 → Dolichyl phosphate + H+ + (GlcNAc)2(Man)7(PP-Dol)1  (endoplasmic reticulum)
   Genes: PAS_chr2-2_0036

2445. ALG12 (DOLPMT3_no_1_fwd)
   Dolichyl phosphate D-mannose + (GlcNAc)2(Man)7(PP-Dol)1 → Dolichyl phosphate + H+ + (GlcNAc)2(Man)8(PP-Dol)1  (endoplasmic reticulum)
   Genes: PAS_chr4_0544

2446. ALG9 (DOLPMT4_no_1_fwd)
   Dolichyl phosphate D-mannose + (GlcNAc)2(Man)8(PP-Dol)1 → Dolichyl phosphate + H+ + (GlcNAc)2(Man)9(PP-Dol)1  (endoplasmic reticulum)
   Genes: PAS_chr2-2_0036

2447. ALG6 (DOLPGT1_no_1_fwd)
   Dolichyl beta-D-glucosyl phosphate + (GlcNAc)2(Man)9(PP-Dol)1 → Dolichyl phosphate + H+ + (Glc)1(GlcNAc)2(Man)9(PP-Dol)1  (endoplasmic reticulum)
   Genes: PAS_chr2-1_0549

2448. ALG8 (DOLPGT2_no_1_fwd)
   Dolichyl beta-D-glucosyl phosphate + (Glc)1(GlcNAc)2(Man)9(PP-Dol)1 → Dolichyl phosphate + H+ + (Glc)2(GlcNAc)2(Man)9(PP-Dol)1  (endoplasmic reticulum)
   Genes: PAS_chr3_0999

2449. ALG10 (DOLPGT3_no_1_fwd)
   Dolichyl beta-D-glucosyl phosphate + (Glc)2(GlcNAc)2(Man)9(PP-Dol)1 → Dolichyl phosphate + H+ + (Glc)3(GlcNAc)2(Man)9(PP-Dol)1  (endoplasmic reticulum)
   Genes: PAS_chr1-4_0475

2450. STT (DOLASNT_no_1_fwd)
   (Glc)3(GlcNAc)2(Man)9(PP-Dol)1 → Dolichyl diphosphate + (Glc)3(GlcNAc)2(Man)9(Asn)1  (endoplasmic reticulum)
   Genes: PAS_chr1-4_0685 and PAS_chr2-1_0423 and PAS_chr1-3_0248 and PAS_chr2-2_0346 and PAS_chr3_0741 and PAS_chr3_1142 and PAS_chr4_0610

2451. Dolichyl-diphosphate phosphohydrolase (DOLPPP_no_1_fwd)
   H2O + Dolichyl diphosphate → Phosphate + Dolichyl phosphate + H+  (endoplasmic reticulum)
   Genes: PAS_chr4_0264

2452. mannosyl-oligosaccharide glucosidase, endoplasmic reticulum (MG1er_no_1_fwd)
   H2O + (Glc)3(GlcNAc)2(Man)9(Asn)1 → D-Glucose + (Glc)2(GlcNAc)2(Man)9(Asn)1  (endoplasmic reticulum)
   Genes: PAS_chr1-1_0215

2453. mannosyl-oligosaccharide glucosidase, endoplasmic reticulum (MG2er_no_1_fwd)
   H2O + (Glc)2(GlcNAc)2(Man)9(Asn)1 → D-Glucose + (Glc)1(GlcNAc)2(Man)9(Asn)1  (endoplasmic reticulum)
   Genes: PAS_chr2-1_0778

2454. mannosyl-oligosaccharide glucosidase, endoplasmic reticulum (MG3er_no_1_fwd)
   H2O + (Glc)1(GlcNAc)2(Man)9(Asn)1 → D-Glucose + (GlcNAc)2(Man)9(Asn)1  (endoplasmic reticulum)
   Genes: PAS_chr2-1_0778

2455. mannosyl-oligosaccharide 1,2-alpha-mannosidase, endoplasmic reticulum (MM8Ber_no_1_fwd)
   H2O + (GlcNAc)2(Man)9(Asn)1 → D-Mannose + G10694  (endoplasmic reticulum)
   Genes: PAS_chr2-1_0753

2456. mannosyl-oligosaccharide 1,2-alpha-mannosidase, endoplasmic reticulum (MM8Ber_no_2_fwd)
   H2O + (GlcNAc)2(Man)9(Asn)1 → D-Mannose + G10694  (endoplasmic reticulum)
   Genes: PAS_chr3_0891

2457. PAS_FragB_0040_OG_M1_ERNG_NG_OSTC_complex ER N-glycosylation (PAS_FragB_0040_ERNG_NG_sec_OSTC_complex)
   (Glc)3(GlcNAc)2(Man)9(PP-Dol)1 + PAS_FragB_0040_OG_M1 → Dolichyl phosphate + PAS_FragB_0040_OG_M1_G3M9  (endoplasmic reticulum)

2458. PAS_FragB_0040_OG_M1_ERNG_FLI_NG_Cwh41p_complex ER Glycan trimming I (PAS_FragB_0040_ERNG_FLI_NG_sec_Cwh41p_complex)
   H2O + PAS_FragB_0040_OG_M1_G3M9 → D-Glucose + PAS_FragB_0040_OG_M1_G2M9  (endoplasmic reticulum)

2459. PAS_FragB_0040_OG_M1_ERNG_FLII_NG_Rot2p_complex ER Glycan trimming II (PAS_FragB_0040_ERNG_FLII_NG_sec_Rot2p_complex)
   H2O + PAS_FragB_0040_OG_M1_G2M9 → D-Glucose + PAS_FragB_0040_OG_M1_G1M9  (endoplasmic reticulum)

2460. PAS_FragB_0040_OG_M1_ERNG_FLIII_NG_Rot2p_complex ER Glycan trimming III (PAS_FragB_0040_ERNG_FLIII_NG_sec_Rot2p_complex)
   H2O + PAS_FragB_0040_OG_M1_G1M9 → D-Glucose + PAS_FragB_0040_OG_M1_M9  (endoplasmic reticulum)

2461. PAS_FragB_0040_OG_M1_ERNG_FLIV_NG_Mns1p_complex ER demanosylation I (PAS_FragB_0040_ERNG_FLIV_NG_sec_Mns1p_complex)
   H2O + PAS_FragB_0040_OG_M1_M9 → D-Mannose + PAS_FragB_0040_OG_M1_M8  (endoplasmic reticulum)

2462. PAS_FragB_0040_OG_M1_M8_s_COPII_normal_ERGL1A_sec_Sec12p_Sar1p_Sec23p_Sec24p_Erv29p_Bet1p_Bos1p_complex Pre budding complex forming for soluble proteins (PAS_FragB_0040_COPII_normal_ERGL1A_sec_Sec12p_Sar1p_Sec23p_Sec24p_Erv29p_Bet1p_Bos1p_complex)
   H2O + GTP + PAS_FragB_0040_OG_M1_M8 → Phosphate + H+ + GDP + PAS_FragB_0040_OG_M1_M8_COP_coated  (endoplasmic reticulum)

2463. PAS_FragB_0040_OG_M1_M8_s_COPII_normal_ERGL1A_sec_Sec12p_Sar1p_Shl23p_Lst1p_Erv29p_Bet1p_Bos1p_complex Pre budding complex forming for soluble proteins (PAS_FragB_0040_COPII_normal_ERGL1A_sec_Sec12p_Sar1p_Shl23p_Lst1p_Erv29p_Bet1p_Bos1p_complex)
   H2O + GTP + PAS_FragB_0040_OG_M1_M8 → Phosphate + H+ + GDP + PAS_FragB_0040_OG_M1_M8_COP_coated  (endoplasmic reticulum)

2464. PAS FragB 0040 OG M1 M9 ERAD misfold sec Kar2p complex (PAS_FragB_0040_misfold_ERAD_sec_Kar2p_complex)
   14 ATP + 14 H2O + PAS_FragB_0040_OG_M1_M9 → 14 ADP + 14 Phosphate + 14 H+ + PAS_FragB_0040_OG_M1_M9_misf  (endoplasmic reticulum)

2465. PAS FragB 0040 OG M1 M9 ERAD2B (PAS_FragB_0040_ERAD2B)
   PAS_FragB_0040_OG_M1_M9_misf → PAS_FragB_0040_OG_M1_M9_misf_G1  (endoplasmic reticulum)

2466. PAS_FragB_0040_OG_M1_M9_ER demanosylation_s_ERAD3A_sec_Mns1p_complex (PAS_FragB_0040_ERAD3A_sec_Mns1p_complex)
   H2O + PAS_FragB_0040_OG_M1_M9_misf_G1 → D-Mannose + PAS_FragB_0040_OG_M1_M9_misf_G2  (endoplasmic reticulum)

2467. PAS_FragB_0040_OG_M1_M9_ERNG_FL_NG_Htm1p_Pdi1P complex ER demanosylation (PAS_FragB_0040_ERAD4A_sec_Mnl1p_Pdi1p_complex)
   H2O + PAS_FragB_0040_OG_M1_M9_misf_G2 → D-Mannose + PAS_FragB_0040_OG_M1_M9_misf_G3  (endoplasmic reticulum)

2468. PAS FragB 0040 OG M1 M9 GPImisfoldII (PAS_FragB_0040_ERAD5B)
   PAS_FragB_0040_OG_M1_M9_misf_G3 → PAS_FragB_0040_OG_M1_M9_misf_G4  (endoplasmic reticulum)

2469. PAS_FragB_0040_OG_M1_M9_Survaliancecplx formation of misfoled protein_Yos9p_Hrd3p_Hrd1p_Usa1p_Der1p (PAS_FragB_0040_ERADL_sec_Ubc6p_Ubc7p_Yos9p_Hrd1p_Hrd3p_Der1p_Usa1p_complex)
   PAS_FragB_0040_OG_M1_M9_misf_G4 → PAS_FragB_0040_OG_M1_M9_misf_G5  (endoplasmic reticulum)

2470. PAS FragB 0040 OG M1 M9 cycle accumulation (PAS_FragB_0040_cycle_accumulation)
   PAS_FragB_0040_OG_M1_M9_misf → PAS_FragB_0040_OG_M1_M9_misf2  (endoplasmic reticulum)

2471. PAS FragB 0040 OG M1 M9 cycle accumulation sec acc kar2p complex (PAS_FragB_0040_cycle_accumulation_sec_acc_Kar2p_complex)
   140 ATP + 140 H2O + PAS_FragB_0040_OG_M1_M9_misf2 → 140 ADP + 140 Phosphate + 140 H+ + PAS_FragB_0040_OG_M1_M9_misfolding_acc  (endoplasmic reticulum)

2472. PAS_c034_0037_ERNG_NG_OSTC_complex ER N-glycosylation (PAS_c034_0037_ERNG_NG_sec_OSTC_complex)
   2 (Glc)3(GlcNAc)2(Man)9(PP-Dol)1 + PAS_c034_0037 → 2 Dolichyl phosphate + PAS_c034_0037_G3M9  (endoplasmic reticulum)

2473. PAS_c034_0037_ERNG_FLI_NG_Cwh41p_complex ER Glycan trimming I (PAS_c034_0037_ERNG_FLI_NG_sec_Cwh41p_complex)
   2 H2O + PAS_c034_0037_G3M9 → 2 D-Glucose + PAS_c034_0037_G2M9  (endoplasmic reticulum)

2474. PAS_c034_0037_ERNG_FLII_NG_Rot2p_complex ER Glycan trimming II (PAS_c034_0037_ERNG_FLII_NG_sec_Rot2p_complex)
   2 H2O + PAS_c034_0037_G2M9 → 2 D-Glucose + PAS_c034_0037_G1M9  (endoplasmic reticulum)

2475. PAS_c034_0037_ERNG_FLIII_NG_Rot2p_complex ER Glycan trimming III (PAS_c034_0037_ERNG_FLIII_NG_sec_Rot2p_complex)
   2 H2O + PAS_c034_0037_G1M9 → 2 D-Glucose + PAS_c034_0037_M9  (endoplasmic reticulum)

2476. PAS_c034_0037_ERNG_FLIV_NG_Mns1p_complex ER demanosylation I (PAS_c034_0037_ERNG_FLIV_NG_sec_Mns1p_complex)
   2 H2O + PAS_c034_0037_M9 → 2 D-Mannose + PAS_c034_0037_M8  (endoplasmic reticulum)

2477. PAS_c034_0037_M8_COPII_TransM_ERGL1B_sec_Sec12p_Sar1p_Sec23p_Sec24p_Bet1p_Bos1p_complex Pre budding complex forming for soluble proteins (PAS_c034_0037_COPII_TransM_ERGL1B_sec_Sec12p_Sar1p_Sec23p_Sec24p_Bet1p_Bos1p_complex)
   H2O + GTP + PAS_c034_0037_M8 → Phosphate + H+ + GDP + PAS_c034_0037_M8_COP_coated  (endoplasmic reticulum)